Porphyrin and chlorophyll metabolism in Firmicutes bacterium CAG:103
Subsystem of 1262999.0 (lanl/friendlyNets), a genome-scale metabolic model of Firmicutes bacterium CAG:103. It holds 14 reactions and 1 gene.
The model file names no subsystems; reactions are grouped by the subsystem or pathway that their identifiers have in BiGG, VMH, KEGG or MetaCyc, so a group may be only a fragment of its pathway.

- tRNA-Glu + ATP + L-Glutamate → L-Glutamyl-tRNA-Glu + PPi + AMP + H+ in the cytosol. L-Glutamate:tRNA(Glu) ligase (AMP-forming) (EC 6.1.1.17, 6.1.1.24), encoded by CCX45389.1 or CCX45389.1.
- 2 5-Aminolevulinate → 2 H2O + H+ + Porphobilinogen in the cytosol. 5-aminolevulinate hydro-lyase (adding 5-aminolevulinate and cyclizing; porphobilinogen-forming) (EC 4.2.1.24), no gene assigned.
- 4 Porphobilinogen + H2O → Hydroxymethylbilane + 4 NH3 in the cytosol. porphobilinogen:(4-[2-carboxyethyl]-3-[carboxymethyl]pyrrol-2-yl)methyltransferase (hydrolysing) (EC 2.5.1.61, 4.3.1.8), no gene assigned.
- Hydroxymethylbilane → UroporphyrinogenIII + H2O in the cytosol. Hydroxymethylbilane hydro-lyase(cyclizing) (EC 4.2.1.75), no gene assigned.
- 2 S-Adenosyl-L-methionine + UroporphyrinogenIII → 2 S-Adenosyl-homocysteine + H+ + Precorrin 2 in the cytosol. S-Adenosyl-L-methionine:uroporphyrin-III C-methyltransferase (EC 2.1.1.107), no gene assigned.
- Precorrin 2 + NAD → Sirohydrochlorin + NADH + 2 H+ in the cytosol. S-Adenosyl-L-methionine:uroporphyrin-III C-methyltransferase (EC 1.3.1.76), no gene assigned.
- Sirohydrochlorin + Fe2+ → 2 H+ + Siroheme in the cytosol. S-Adenosyl-L-methionine:uroporphyrin-III C-methyltransferase (EC 4.99.1.4), no gene assigned.
- ATP + H+ + Cobinamide → Triphosphate + Adenosyl cobinamide in the cytosol. ATP:cobinamide Cobeta-adenosyltransferase (EC 2.5.1.17), no gene assigned.
- Adenosyl cobinamide + ATP → Adenosyl cobinamide phosphate + ADP + H+ in the cytosol. Adenosyl cobinamide kinase (EC 2.7.1.156), no gene assigned.
- GTP + Adenosyl cobinamide phosphate → Adenosylcobinamide-GDP + PPi + H+ in the cytosol. Adenosyl cobinamide phosphate guanyltransferase (EC 2.7.7.62), no gene assigned.
- alpha-Ribazole + Adenosylcobinamide-GDP → H+ + GMP + Calomide in the cytosol. Adenosylcobalamin 5'-phosphate synthase (EC 2.7.8.26), no gene assigned.
- Nicotinate ribonucleotide + Dimethylbenzimidazole → H+ + Niacin + alpha-Ribazole 5'-phosphate in the cytosol. Nicotinate-nucleotide:dimethylbenzimidazole phospho-D-ribosyltransferase (EC 2.4.2.21), no gene assigned.
- alpha-Ribazole 5'-phosphate + H2O → alpha-Ribazole + Phosphate in the cytosol. alpha-ribazole 5-phosphate phosphatase (EC 3.1.3.73), no gene assigned.
- 7(1)-Hydroxychlorophyll a + NADP → Chlorophyll b + NADPH + H+ in the cytosol. 7(1)-hydroxychlorophyll-a:NADP+ oxidoreductase (EC 1.1.1.294), no gene assigned.